S53_minglc_871_04-11-2021 (andreas-wagner-uzh/community-assembly-2022): Glycine, serine and threonine metabolism
Organism: an organism or community that the file does not name
5 reactions.
The model file names no subsystems; reactions are grouped by the subsystem or pathway that their identifiers have in BiGG, VMH, KEGG or MetaCyc, so a group may be only a fragment of its pathway.

reaction | equation | compartment | EC | gene rule | PMID
D-Glycerate-3-phosphate phosphohydrolase | H2O + 3pg => Phosphate + glyc-R | cytosol | - | - | -
L-Homoserine:NAD+ oxidoreductase | NAD + hom-L <=> NADH + H+ + aspsa | cytosol | - | - | -
Succinyl-CoA:glycine C-succinyl-transferase(decarboxylating) | Glycine + Succinyl-CoA => CoA + CO2 + 5aop | cytosol | - | - | -
L-serine ammonia-lyase | L-Serine <=> NH3 + Pyruvate | cytosol | - | - | -
Aminoacetone:oxygen oxidoreductase(deaminating)(flavin-containing) | H2O + O2 + aact => NH3 + H2O2 + mthgxl | cytosol | - | - | -